KB18 (AGStecher/OMM12-Resource): EXC-STARCH-N27
Organism: Acutalibacter muris
3 reactions and 12 genes.

- H2O + ATP → H+ + ADP + Phosphate in the cytosol. ATP phosphohydrolase (protein-secreting) (EC 7.1.2.2, 3.6.3.14), encoded by ((QQR28727_1 or QQR28768_1) and QQR28766_1) or QQR28813_1 or QQR28826_1 or QQR29361_1 or QQR30650_1 or QQR31543_1 or QQR31797_1 or QQR32086_1.
- H2O [cytosol] + ATP [cytosol] + Maltose [extracellular space] → H+ [cytosol] + Maltose [cytosol] + ADP [cytosol] + Phosphate [cytosol]. Maltose-ABC transport (EC 3.6.3.18, 3.6.3.19, 3.A.1.1.-), encoded by QQR29680_1.
- H2O [cytosol] + ATP [cytosol] + Amylotriose [extracellular space] → H+ [cytosol] + ADP [cytosol] + Phosphate [cytosol] + Amylotriose [cytosol]. ATP phosphohydrolase (disaccharide-importing) (EC 7.5.2.1, 3.6.3.19), encoded by QQR29680_1 or QQR30981_1.